Pathway: Nonribosomal peptide structures - Zymomonas mobilis subsp. mobilis ZM4
KEGG pathway zmo01054
Organism: Zymomonas mobilis subsp. mobilis ZM4 (Prokaryotes > Bacteria > Alphaproteobacteria > Zymomonas)
Genes are placed on KEGG's reference pathway by orthology. The organism may not use every step.
Class: Metabolism > Metabolism of terpenoids and polyketides

[Genes]
- ZMO0371: aspartate racemase [K01779; EC 5.1.1.13]
- ZMO1158: aspartate racemase [K01779; EC 5.1.1.13]

[Compounds on the reference map, across all species]
L-Serine; Viomycin; Bleomycin B2; Microcystin LR; Gramicidin S; Pristinamycin IA; Mycosubtilin; Tyrocidine; Fengycin; Surfactin; Lichenysin D; Iturin A; Bacillomycin D; Syringomycin; Bacitracin A; Aminomalonyl-[acp]; Colibactin
